# Penicillin and cephalosporin biosynthesis - Actinoplanes sp. N902-109
KEGG pathway actn00311
Organism: Actinoplanes sp. N902-109 (Prokaryotes > Bacteria > Actinomycetota > Actinoplanes)
Genes are placed on KEGG's reference pathway by orthology. The organism may not use every step.
Class: Metabolism > Biosynthesis of other secondary metabolites

## Reactions
* Isopenicillin N <=> Penicillin N (R04147, EC 5.1.1.17). Catalysed by isopenicillin-N epimerase: cefD (L083_6863).
* Cephalosporin C => Deacetylcephalosporin C. Cephalosporin C + H2O <=> Deacetylcephalosporin C + Acetate (R03062, EC 3.1.1.41). Catalysed by cephalosporin-C deacetylase: axe1 (L083_3285).
* Cephalosporin C => (7R)-7-(5-Carboxy-5-oxopentanoyl)aminocephalosporinate. Cephalosporin C + H2O + Oxygen <=> (7R)-7-(5-Carboxy-5-oxopentanoyl)aminocephalosporinate + Ammonia + Hydrogen peroxide (R07400, EC 1.4.3.3). Catalysed by D-amino-acid oxidase: L083_4810, L083_3882, aao (L083_4798).
* Penicillin => Penicilloic acid. Penicillin + H2O <=> Penicilloic acid (R06363, EC 3.5.2.6). Catalysed by beta-lactamase class A: L083_3568, L083_1681.
